One subsystem of KBase model GCF_000008165.1, a genome-scale metabolic model of Bacillus anthracis str. Sterne: 11 reactions and 13 genes.
The model file names no subsystems; reactions are grouped by the subsystem or pathway that their identifiers have in BiGG, VMH, KEGG or MetaCyc, so a group may be only a fragment of its pathway.

reaction | equation | compartment | EC | gene rule | PMID
CoA:apo-[acyl-carrier-protein] pantetheinephosphotransferase | CoA + apo-ACP <-> Adenosine 3-5-bisphosphate + ACP | cytosol | 2.7.8.-, 2.7.8.7 | BAS0236 | -
ATP:pantothenate 4'-phosphotransferase | ATP + PAN <-> ADP + H+ + 4-phosphopantothenate | cytosol | 2.7.1.33 | BAS0065 or BAS2702 | -
(R)-4'-Phosphopantothenate:L-cysteine ligase | CTP + L-Cysteine + 4-phosphopantothenate -> PPi + CMP + 2 H+ + (R)-4'-Phosphopantothenoyl-L-cysteine | cytosol | 6.3.2.5 | BAS2721 and BAS3720 | -
N-[(R)-4'-Phosphopantothenoyl]-L-cysteine carboxy-lyase | H+ + (R)-4'-Phosphopantothenoyl-L-cysteine -> CO2 + Phosphopantetheine | cytosol | 4.1.1.36 | BAS2721 and BAS3720 | -
ATP:pantetheine-4'-phosphate adenylyltransferase | ATP + Phosphopantetheine <-> PPi + Dephospho-CoA | cytosol | 2.7.7.3 | BAS3841 | -
ATP:dephospho-CoA 3'-phosphotransferase | ATP + Dephospho-CoA -> ADP + CoA + H+ | cytosol | 2.7.1.24 | BAS4479 | -
(R)-4'-Phosphopantothenate:L-cysteine ligase | ATP + L-Cysteine + 4-phosphopantothenate -> PPi + AMP + 2 H+ + (R)-4'-Phosphopantothenoyl-L-cysteine | cytosol | 6.3.2.5, 6.3.2.51 | BAS2721 and BAS3720 | -
(R)-Pantoate:NADP+ 2-oxidoreductase | NADP + Pantoate <-> NADPH + H+ + 2-Dehydropantoate | cytosol | 1.1.1.169 | (BAS1716 and BAS1310) or (BAS3771 and BAS1746) | -
5,10-Methylenetetrahydrofolate:3-methyl-2-oxobutanoate hydroxymethyltransferase | H2O + 3-Methyl-2-oxobutanoate + 5-10-Methylenetetrahydrofolate <-> Tetrahydrofolate + 2-Dehydropantoate | cytosol | 2.1.2.11 | BAS1449 | -
2,3-Dihydroxy-3-methylbutanoate:NADP+ oxidoreductase (isomerizing) | NADPH + H+ + ALCTT <-> NADP + 2,3-Dihydroxy-isovalerate | cytosol | 1.1.1.86 | BAS1716 and BAS1310 | -
2,3-Dihydroxy-3-methylbutanoate hydro-lyase | 2,3-Dihydroxy-isovalerate -> H2O + 3-Methyl-2-oxobutanoate | cytosol | 4.2.1.9 | BAS1717 | -

Genes: BAS2721, BAS3720, BAS1717, BAS4479, BAS3841, BAS0236, BAS0065, BAS2702, BAS1716, BAS1310, BAS3771, BAS1746, BAS1449

Subsystem: Pantothenate and CoA biosynthesis